One subsystem of pair6_20-280REF (csiro/PLUM), a genome-scale metabolic model of Pseudomonas aeruginosa PAO1: 5 reactions.
The model file names no subsystems; reactions are grouped by the subsystem or pathway that their identifiers have in BiGG, VMH, KEGG or MetaCyc, so a group may be only a fragment of its pathway.

1. Propanoyl-CoA: succinate CoA-transferase, EC 2.8.3.1
   Propanoyl-CoA + Succinate → Propionate (n-C3:0) + Succinyl-CoA  (cytosol)

2. Tricarballylate oxidase
   Ubiquinone-8 + Tricarballylate → Cis-Aconitate + Ubiquinol-8  (cytosol)

3. Alkaline phosphatase, EC 3.1.3, 3.1.3.1, 3.1.3.2
   Dihydroxyacetone phosphate + H2O → Dihydroxyacetone + Phosphate  (cytosol)

4. Ring 1,2-phenylacetyl-CoA epoxidase (NADPH)
   Phenylacetyl-CoA + H+ + NADPH + O2 → Ring 1,2-epoxyphenylacetyl-CoA + H2O + NADP+  (cytosol)

5. Acetaldehyde condensation
   2 Acetaldehyde → R Acetoin C4H8O2  (cytosol)

Subsystem: Alternate Carbon Metabolism